Pathway: Biosynthesis of amino acids - Shewanella sedimentimangrovi
KEGG pathway ssem01230
Organism: Shewanella sedimentimangrovi (Prokaryotes > Bacteria > other Gammaproteobacteria > Shewanella)
The steps and any description are KEGG's general ones. This genome's genes are matched to them by orthology.
Only part of this genome's gene assignments is listed here.
Class: Pathway map

This map presents a modular architecture of the biosynthesis pathways of twenty amino acids, which may be viewed as consisting of the core part and its extensions. The core part is the KEGG module for conversion of three-carbon compounds from glyceraldehyde-3P to pyruvate, together with the pathways around serine and glycine. This KEGG module is the most conserved one in the KEGG MODULE database and is found in almost all the completely sequenced genomes. The extensions are the pathways containing the reaction modules RM001, RM033, RM032, and RM002 for biosynthesis of branched-chain amino acids (left) and basic amino acids (bottom), and the pathways for biosynthesis of histidine and aromatic amino acids (top right). It is interesting to note that the so-called essential amino acids that cannot be synthesized in human and other organisms generally appear in these extensions. Furthermore, the bottom extension of basic amino acids appears to be most divergent containing multiple pathways for lysine biosynthesis and multiple gene sets for arginine biosynthesis.

## Valine/isoleucine biosynthesis, pyruvate => valine / 2-oxobutanoate => isoleucine (module M00019, complete in this genome)
1. Pyruvate => (S)-2-Acetolactate. (S)-2-Acetolactate + CO2 <=> 2 Pyruvate (R00226, EC 2.2.1.6). Catalysed by acetolactate synthase I/II/III large subunit: JYB85_07650, JYB85_17145; acetolactate synthase I/III small subunit: ilvN (JYB85_07645); acetolactate synthase II small subunit: ilvM (JYB85_17140).
2. (S)-2-Acetolactate <=> 3-Hydroxy-3-methyl-2-oxobutanoic acid (R05071, EC 1.1.1.86). Catalysed by ketol-acid reductoisomerase: ilvC (JYB85_17150).
3. 3-Hydroxy-3-methyl-2-oxobutanoic acid => (R)-2,3-Dihydroxy-3-methylbutanoate. (R)-2,3-Dihydroxy-3-methylbutanoate + NADP+ <=> 3-Hydroxy-3-methyl-2-oxobutanoic acid + NADPH + H+ (R04440, EC 1.1.1.86). Catalysed by ketol-acid reductoisomerase: ilvC.
  Alternative to steps 2-3: (S)-2-Acetolactate => (R)-2,3-Dihydroxy-3-methylbutanoate. (R)-2,3-Dihydroxy-3-methylbutanoate + NADP+ <=> (S)-2-Acetolactate + NADPH + H+ (R04439, EC 1.1.1.86). Catalysed by ketol-acid reductoisomerase: ilvC.
4. (R)-2,3-Dihydroxy-3-methylbutanoate => 3-Methyl-2-oxobutanoic acid. (R)-2,3-Dihydroxy-3-methylbutanoate <=> 3-Methyl-2-oxobutanoic acid + H2O (R04441, EC 4.2.1.9). Catalysed by dihydroxy-acid dehydratase: ilvD (JYB85_17135).
5. 3-Methyl-2-oxobutanoic acid <=> L-Valine. L-Valine + 2-Oxoglutarate <=> 3-Methyl-2-oxobutanoic acid + L-Glutamate (R01214, EC 2.6.1.42). Catalysed by branched-chain amino acid aminotransferase: JYB85_17260.
6. New starting compound: 2-Oxobutanoate => (S)-2-Aceto-2-hydroxybutanoate. Pyruvate + 2-Oxobutanoate <=> (S)-2-Aceto-2-hydroxybutanoate + CO2 (R08648, EC 2.2.1.6). Catalysed by acetolactate synthase I/II/III large subunit: JYB85_07650, JYB85_17145; acetolactate synthase I/III small subunit: ilvN; acetolactate synthase II small subunit: ilvM.
7. (S)-2-Aceto-2-hydroxybutanoate <=> (R)-3-Hydroxy-3-methyl-2-oxopentanoate (R05069, EC 1.1.1.86). Catalysed by ketol-acid reductoisomerase: ilvC.
8. (R)-3-Hydroxy-3-methyl-2-oxopentanoate => (R)-2,3-Dihydroxy-3-methylpentanoate. (R)-2,3-Dihydroxy-3-methylpentanoate + NADP+ <=> (R)-3-Hydroxy-3-methyl-2-oxopentanoate + NADPH + H+ (R05068, EC 1.1.1.86). Catalysed by ketol-acid reductoisomerase: ilvC.
9. (R)-2,3-Dihydroxy-3-methylpentanoate => (S)-3-Methyl-2-oxopentanoic acid. (R)-2,3-Dihydroxy-3-methylpentanoate <=> (S)-3-Methyl-2-oxopentanoic acid + H2O (R05070, EC 4.2.1.9). Catalysed by dihydroxy-acid dehydratase: ilvD.
10. (S)-3-Methyl-2-oxopentanoic acid <=> L-Isoleucine. L-Isoleucine + 2-Oxoglutarate <=> (S)-3-Methyl-2-oxopentanoic acid + L-Glutamate (R02199, EC 2.6.1.42). Catalysed by branched-chain amino acid aminotransferase: JYB85_17260.

## Lysine biosynthesis, succinyl-DAP pathway, aspartate => lysine (module M00016, complete in this genome)
1. L-Aspartate => 4-Phospho-L-aspartate. ATP + L-Aspartate <=> ADP + 4-Phospho-L-aspartate (R00480, EC 2.7.2.4). Catalysed by aspartate kinase: lysC (JYB85_02680), JYB85_12965; bifunctional aspartokinase / homoserine dehydrogenase 1: thrA (JYB85_04305); bifunctional aspartokinase / homoserine dehydrogenase 2: JYB85_16135.
2. 4-Phospho-L-aspartate => L-Aspartate 4-semialdehyde. L-Aspartate 4-semialdehyde + Orthophosphate + NADP+ <=> 4-Phospho-L-aspartate + NADPH + H+ (R02291, EC 1.2.1.11). Catalysed by aspartate-semialdehyde dehydrogenase: JYB85_11310.
3. L-Aspartate 4-semialdehyde => (2S,4S)-4-Hydroxy-2,3,4,5-tetrahydrodipicolinate. L-Aspartate 4-semialdehyde + Pyruvate <=> (2S,4S)-4-Hydroxy-2,3,4,5-tetrahydrodipicolinate + H2O (R10147, EC 4.3.3.7). Catalysed by 4-hydroxy-tetrahydrodipicolinate synthase: JYB85_08215.
4. (2S,4S)-4-Hydroxy-2,3,4,5-tetrahydrodipicolinate => 2,3,4,5-Tetrahydrodipicolinate. 2,3,4,5-Tetrahydrodipicolinate + NAD+ + H2O <=> (2S,4S)-4-Hydroxy-2,3,4,5-tetrahydrodipicolinate + NADH + H+ (R04198, EC 1.17.1.8). Catalysed by 4-hydroxy-tetrahydrodipicolinate reductase: dapB (JYB85_13105). Alternatively: 2,3,4,5-Tetrahydrodipicolinate + NADP+ + H2O <=> (2S,4S)-4-Hydroxy-2,3,4,5-tetrahydrodipicolinate + NADPH + H+ (R04199, EC 1.17.1.8). Catalysed by 4-hydroxy-tetrahydrodipicolinate reductase: dapB.
5. 2,3,4,5-Tetrahydrodipicolinate => N-Succinyl-2-L-amino-6-oxoheptanedioate. Succinyl-CoA + 2,3,4,5-Tetrahydrodipicolinate + H2O <=> CoA + N-Succinyl-2-L-amino-6-oxoheptanedioate (R04365, EC 2.3.1.117). Catalysed by 2,3,4,5-tetrahydropyridine-2,6-dicarboxylate N-succinyltransferase: dapD (JYB85_05585).
6. N-Succinyl-2-L-amino-6-oxoheptanedioate => N-Succinyl-LL-2,6-diaminoheptanedioate. N-Succinyl-LL-2,6-diaminoheptanedioate + 2-Oxoglutarate <=> N-Succinyl-2-L-amino-6-oxoheptanedioate + L-Glutamate (R04475, EC 2.6.1.17). Catalysed by acetylornithine/N-succinyldiaminopimelate aminotransferase: JYB85_09780, JYB85_15295.
7. N-Succinyl-LL-2,6-diaminoheptanedioate => LL-2,6-Diaminoheptanedioate. N-Succinyl-LL-2,6-diaminoheptanedioate + H2O <=> Succinate + LL-2,6-Diaminoheptanedioate (R02734, EC 3.5.1.18). Catalysed by succinyl-diaminopimelate desuccinylase: dapE (JYB85_09675).
8. LL-2,6-Diaminoheptanedioate <=> meso-2,6-Diaminoheptanedioate (R02735, EC 5.1.1.7). Catalysed by diaminopimelate epimerase: dapF (JYB85_16950).
9. meso-2,6-Diaminoheptanedioate => L-Lysine. meso-2,6-Diaminoheptanedioate <=> L-Lysine + CO2 (R00451, EC 4.1.1.20). Catalysed by diaminopimelate decarboxylase: lysA (JYB85_16955).

## Methionine biosynthesis, aspartate => homoserine => methionine (module M00017, complete in this genome)
1. L-Aspartate => 4-Phospho-L-aspartate. Reaction R00480 (lysC, JYB85_12965, thrA, JYB85_16135), as in step 1 of module M00016.
2. 4-Phospho-L-aspartate => L-Aspartate 4-semialdehyde. Reaction R02291 (JYB85_11310), as in step 2 of module M00016.
3. L-Aspartate 4-semialdehyde => L-Homoserine. L-Homoserine + NAD+ <=> L-Aspartate 4-semialdehyde + NADH + H+ (R01773, EC 1.1.1.3). Catalysed by bifunctional aspartokinase / homoserine dehydrogenase 1: thrA; bifunctional aspartokinase / homoserine dehydrogenase 2: JYB85_16135. Alternatively: L-Homoserine + NADP+ <=> L-Aspartate 4-semialdehyde + NADPH + H+ (R01775, EC 1.1.1.3). Catalysed by bifunctional aspartokinase / homoserine dehydrogenase 1: thrA; bifunctional aspartokinase / homoserine dehydrogenase 2: JYB85_16135.
4. L-Homoserine => O-Succinyl-L-homoserine. Succinyl-CoA + L-Homoserine <=> CoA + O-Succinyl-L-homoserine (R01777, EC 2.3.1.46). Catalysed by homoserine O-succinyltransferase/O-acetyltransferase: metA (JYB85_05940).
5. O-Succinyl-L-homoserine => L-Cystathionine. O-Succinyl-L-homoserine + L-Cysteine <=> L-Cystathionine + Succinate (R03260, EC 2.5.1.48). Catalysed by cystathionine gamma-synthase: metB (JYB85_16140).
6. From the product of step 3: L-Homoserine => O-Phospho-L-homoserine. ATP + L-Homoserine <=> ADP + O-Phospho-L-homoserine (R01771, EC 2.7.1.39). Catalysed by homoserine kinase: thrB (JYB85_04310).
7. O-Phospho-L-homoserine => L-Cystathionine. Reaction R13363.
8. L-Cystathionine => L-Homocysteine. L-Cystathionine + H2O <=> L-Homocysteine + Ammonia + Pyruvate (R01286, EC 4.4.1.13). Catalysed by cysteine-S-conjugate beta-lyase: JYB85_07710.
9. L-Homocysteine => L-Methionine. 5-Methyltetrahydrofolate + L-Homocysteine <=> Tetrahydrofolate + L-Methionine (R00946, EC 2.1.1.13). Catalysed by 5-methyltetrahydrofolate--homocysteine methyltransferase: metH (JYB85_14410). Alternatively: 5-Methyltetrahydropteroyltri-L-glutamate + L-Homocysteine <=> Tetrahydropteroyltri-L-glutamate + L-Methionine (R04405, EC 2.1.1.14). Catalysed by 5-methyltetrahydropteroyltriglutamate--homocysteine methyltransferase: metE (JYB85_13830).

## Histidine biosynthesis, PRPP => histidine (module M00026, complete in this genome)
1. 5-Phospho-alpha-D-ribose 1-diphosphate => 1-(5-Phospho-D-ribosyl)-ATP. 1-(5-Phospho-D-ribosyl)-ATP + Diphosphate <=> ATP + 5-Phospho-alpha-D-ribose 1-diphosphate (R01071, EC 2.4.2.17). Catalysed by ATP phosphoribosyltransferase: hisG (JYB85_08045).
2. 1-(5-Phospho-D-ribosyl)-ATP => Phosphoribosyl-AMP. 1-(5-Phospho-D-ribosyl)-ATP + H2O <=> Phosphoribosyl-AMP + Diphosphate (R04035, EC 3.6.1.31). Catalysed by phosphoribosyl-AMP cyclohydrolase / phosphoribosyl-ATP pyrophosphohydrolase: JYB85_08010.
3. Phosphoribosyl-AMP => 5-(5-Phospho-D-ribosylaminoformimino)-1-(5-phosphoribosyl)-imidazole-4-carboxamide. Phosphoribosyl-AMP + H2O <=> 5-(5-Phospho-D-ribosylaminoformimino)-1-(5-phosphoribosyl)-imidazole-4-carboxamide (R04037, EC 3.5.4.19). Catalysed by phosphoribosyl-AMP cyclohydrolase / phosphoribosyl-ATP pyrophosphohydrolase: JYB85_08010.
4. 5-(5-Phospho-D-ribosylaminoformimino)-1-(5-phosphoribosyl)-imidazole-4-carboxamide <=> N-(5'-Phospho-D-1'-ribulosylformimino)-5-amino-1-(5''-phospho-D-ribosyl)-4-imidazolecarboxamide (R04640, EC 5.3.1.16). Catalysed by phosphoribosylformimino-5-aminoimidazole carboxamide ribotide isomerase: hisA (JYB85_08020).
5. N-(5'-Phospho-D-1'-ribulosylformimino)-5-amino-1-(5''-phospho-D-ribosyl)-4-imidazolecarboxamide => D-erythro-1-(Imidazol-4-yl)glycerol 3-phosphate. N-(5'-Phospho-D-1'-ribulosylformimino)-5-amino-1-(5''-phospho-D-ribosyl)-4-imidazolecarboxamide + L-Glutamine <=> D-erythro-1-(Imidazol-4-yl)glycerol 3-phosphate + 1-(5'-Phosphoribosyl)-5-amino-4-imidazolecarboxamide + L-Glutamate (R04558, EC 4.3.2.10). Catalysed by imidazole glycerol-phosphate synthase subunit HisF: hisF (JYB85_08015), hisF (JYB85_11860); imidazole glycerol-phosphate synthase subunit HisH: hisH (JYB85_08025), hisH (JYB85_11865).
6. D-erythro-1-(Imidazol-4-yl)glycerol 3-phosphate => 3-(Imidazol-4-yl)-2-oxopropyl phosphate. D-erythro-1-(Imidazol-4-yl)glycerol 3-phosphate <=> 3-(Imidazol-4-yl)-2-oxopropyl phosphate + H2O (R03457, EC 4.2.1.19). Catalysed by imidazoleglycerol-phosphate dehydratase / histidinol-phosphatase: hisB (JYB85_08030).
7. 3-(Imidazol-4-yl)-2-oxopropyl phosphate => L-Histidinol phosphate. L-Histidinol phosphate + 2-Oxoglutarate <=> 3-(Imidazol-4-yl)-2-oxopropyl phosphate + L-Glutamate (R03243, EC 2.6.1.9). Catalysed by histidinol-phosphate aminotransferase: JYB85_08035.
8. L-Histidinol phosphate => L-Histidinol. L-Histidinol phosphate + H2O <=> L-Histidinol + Orthophosphate (R03013, EC 3.1.3.15). Catalysed by imidazoleglycerol-phosphate dehydratase / histidinol-phosphatase: hisB.
9. L-Histidinol => L-Histidinal. L-Histidinol + NAD+ <=> L-Histidinal + NADH + H+ (R03012, EC 1.1.1.23). Catalysed by histidinol dehydrogenase: hisD (JYB85_08040).
10. L-Histidinal => L-Histidine. L-Histidinal + H2O + NAD+ <=> L-Histidine + NADH + H+ (R01163, EC 1.1.1.23). Catalysed by histidinol dehydrogenase: hisD.

## Shikimate pathway, phosphoenolpyruvate + erythrose-4P => chorismate (module M00022, complete in this genome)
1. Phosphoenolpyruvate + D-Erythrose 4-phosphate => 2-Dehydro-3-deoxy-D-arabino-heptonate 7-phosphate. Phosphoenolpyruvate + D-Erythrose 4-phosphate + H2O <=> 2-Dehydro-3-deoxy-D-arabino-heptonate 7-phosphate + Orthophosphate (R01826, EC 2.5.1.54). Catalysed by 3-deoxy-7-phosphoheptulonate synthase: JYB85_04250, JYB85_10280, aroG (JYB85_15075).
2. 2-Dehydro-3-deoxy-D-arabino-heptonate 7-phosphate => 3-Dehydroquinate. 2-Dehydro-3-deoxy-D-arabino-heptonate 7-phosphate <=> 3-Dehydroquinate + Orthophosphate (R03083, EC 4.2.3.4). Catalysed by 3-dehydroquinate synthase: aroB (JYB85_17535).
3. 3-Dehydroquinate => 3-Dehydroshikimate. 3-Dehydroquinate <=> 3-Dehydroshikimate + H2O (R03084, EC 4.2.1.10). Catalysed by 3-dehydroquinate dehydratase II: aroQ (JYB85_16675).
4. 3-Dehydroshikimate => Shikimate. Shikimate + NADP+ <=> 3-Dehydroshikimate + NADPH + H+ (R02413, EC 1.1.1.25). Catalysed by shikimate dehydrogenase: aroE (JYB85_00190).
5. Shikimate => Shikimate 3-phosphate. ATP + Shikimate <=> ADP + Shikimate 3-phosphate (R02412, EC 2.7.1.71). Catalysed by shikimate kinase: aroK (JYB85_17540).
6. Shikimate 3-phosphate => 5-O-(1-Carboxyvinyl)-3-phosphoshikimate. Phosphoenolpyruvate + Shikimate 3-phosphate <=> Orthophosphate + 5-O-(1-Carboxyvinyl)-3-phosphoshikimate (R03460, EC 2.5.1.19). Catalysed by 3-phosphoshikimate 1-carboxyvinyltransferase: aroA (JYB85_09185).
7. 5-O-(1-Carboxyvinyl)-3-phosphoshikimate => Chorismate. 5-O-(1-Carboxyvinyl)-3-phosphoshikimate <=> Chorismate + Orthophosphate (R01714, EC 4.2.3.5). Catalysed by chorismate synthase: aroC (JYB85_11345).

## Tryptophan biosynthesis, chorismate => tryptophan (module M00023, complete in this genome)
1. Chorismate => Anthranilate. Chorismate + Ammonia <=> Anthranilate + Pyruvate + H2O (R00985, EC 4.1.3.27). Catalysed by anthranilate synthase component I: JYB85_11200; anthranilate synthase component II: JYB85_11205. Alternatively: Chorismate + L-Glutamine <=> Anthranilate + Pyruvate + L-Glutamate (R00986, EC 4.1.3.27). Catalysed by anthranilate synthase component I: JYB85_11200; anthranilate synthase component II: JYB85_11205.
2. Anthranilate => N-(5-Phospho-D-ribosyl)anthranilate. N-(5-Phospho-D-ribosyl)anthranilate + Diphosphate <=> Anthranilate + 5-Phospho-alpha-D-ribose 1-diphosphate (R01073, EC 2.4.2.18). Catalysed by anthranilate phosphoribosyltransferase: trpD (JYB85_11210).
3. N-(5-Phospho-D-ribosyl)anthranilate <=> 1-(2-Carboxyphenylamino)-1-deoxy-D-ribulose 5-phosphate (R03509, EC 5.3.1.24). Catalysed by indole-3-glycerol phosphate synthase / phosphoribosylanthranilate isomerase: trpCF (JYB85_11215).
4. 1-(2-Carboxyphenylamino)-1-deoxy-D-ribulose 5-phosphate => Indoleglycerol phosphate. 1-(2-Carboxyphenylamino)-1-deoxy-D-ribulose 5-phosphate <=> Indoleglycerol phosphate + CO2 + H2O (R03508, EC 4.1.1.48). Catalysed by indole-3-glycerol phosphate synthase / phosphoribosylanthranilate isomerase: trpCF.
5. Indoleglycerol phosphate => L-Tryptophan. L-Serine + Indoleglycerol phosphate <=> L-Tryptophan + D-Glyceraldehyde 3-phosphate + H2O (R02722, EC 4.2.1.20). Catalysed by tryptophan synthase alpha chain: trpA (JYB85_11225); tryptophan synthase beta chain: trpB (JYB85_11220).

## Glycolysis, core module involving three-carbon compounds (module M00002, complete in this genome)
1. Glycerone phosphate <=> D-Glyceraldehyde 3-phosphate. D-Glyceraldehyde 3-phosphate <=> Glycerone phosphate (R01015, EC 5.3.1.1). Catalysed by triosephosphate isomerase (TIM): JYB85_04570.
2. D-Glyceraldehyde 3-phosphate <=> 3-Phospho-D-glyceroyl phosphate. D-Glyceraldehyde 3-phosphate + Orthophosphate + NAD+ <=> 3-Phospho-D-glyceroyl phosphate + NADH + H+ (R01061, EC 1.2.1.12). Catalysed by glyceraldehyde 3-phosphate dehydrogenase (phosphorylating): gap (JYB85_08795), JYB85_08805.
3. 3-Phospho-D-glyceroyl phosphate <=> 3-Phospho-D-glycerate. ATP + 3-Phospho-D-glycerate <=> ADP + 3-Phospho-D-glyceroyl phosphate (R01512, EC 2.7.2.3). Catalysed by phosphoglycerate kinase: JYB85_13975.
4. 3-Phospho-D-glycerate <=> 2-Phospho-D-glycerate. 2-Phospho-D-glycerate <=> 3-Phospho-D-glycerate (R01518, EC 5.4.2.12). Catalysed by 2,3-bisphosphoglycerate-independent phosphoglycerate mutase: JYB85_00245.
5. 2-Phospho-D-glycerate <=> Phosphoenolpyruvate. 2-Phospho-D-glycerate <=> Phosphoenolpyruvate + H2O (R00658, EC 4.2.1.11). Catalysed by enolase 1/2/3: eno (JYB85_13035).
6. Phosphoenolpyruvate => Pyruvate. ATP + Pyruvate <=> ADP + Phosphoenolpyruvate (R00200, EC 2.7.1.40). Catalysed by pyruvate kinase: pyk (JYB85_08765).

## Ornithine biosynthesis, glutamate => ornithine (module M00028, complete in this genome)
1. L-Glutamate => N-Acetyl-L-glutamate. Acetyl-CoA + L-Glutamate <=> CoA + N-Acetyl-L-glutamate (R00259, EC 2.3.1.1). Catalysed by amino-acid N-acetyltransferase: argA (JYB85_01665).
2. N-Acetyl-L-glutamate => N-Acetyl-L-glutamate 5-phosphate. ATP + N-Acetyl-L-glutamate <=> ADP + N-Acetyl-L-glutamate 5-phosphate (R02649, EC 2.7.2.8). Catalysed by acetylglutamate kinase: argB (JYB85_01310).
3. N-Acetyl-L-glutamate 5-phosphate => N-Acetyl-L-glutamate 5-semialdehyde. N-Acetyl-L-glutamate 5-semialdehyde + Orthophosphate + NADP+ <=> N-Acetyl-L-glutamate 5-phosphate + NADPH + H+ (R03443, EC 1.2.1.38). Catalysed by N-acetyl-gamma-glutamyl-phosphate reductase: argC (JYB85_01305).
4. N-Acetyl-L-glutamate 5-semialdehyde => N-Acetylornithine. N-Acetylornithine + 2-Oxoglutarate <=> N-Acetyl-L-glutamate 5-semialdehyde + L-Glutamate (R02283, EC 2.6.1.11). Catalysed by acetylornithine/N-succinyldiaminopimelate aminotransferase: JYB85_09780, JYB85_15295.
5. N-Acetylornithine => L-Ornithine. N-Acetylornithine + H2O <=> Acetate + L-Ornithine (R00669, EC 3.5.1.16). Catalysed by acetylornithine deacetylase: argE (JYB85_01300).

## Pentose phosphate pathway, non-oxidative phase, fructose-6P => ribose-5P (module M00007, complete in this genome)
1. D-Fructose 6-phosphate + D-Glyceraldehyde 3-phosphate <=> D-Erythrose 4-phosphate + D-Xylulose 5-phosphate (R01067, EC 2.2.1.1). Catalysed by transketolase: tkt (JYB85_13985).
2. D-Erythrose 4-phosphate + D-Fructose 6-phosphate <=> Sedoheptulose 7-phosphate + D-Glyceraldehyde 3-phosphate. Sedoheptulose 7-phosphate + D-Glyceraldehyde 3-phosphate <=> D-Erythrose 4-phosphate + D-Fructose 6-phosphate (R08575, EC 2.2.1.2). Catalysed by transaldolase: tal (JYB85_04345).
3. Sedoheptulose 7-phosphate + D-Glyceraldehyde 3-phosphate <=> D-Ribose 5-phosphate + D-Xylulose 5-phosphate (R01641, EC 2.2.1.1). Catalysed by transketolase: tkt.
4. D-Xylulose 5-phosphate <=> D-Ribulose 5-phosphate. D-Ribulose 5-phosphate <=> D-Xylulose 5-phosphate (R01529, EC 5.1.3.1). Catalysed by ribulose-phosphate 3-epimerase: rpe (JYB85_17510).
5. D-Ribulose 5-phosphate <=> D-Ribose 5-phosphate. D-Ribose 5-phosphate <=> D-Ribulose 5-phosphate (R01056, EC 5.3.1.6). Catalysed by ribose 5-phosphate isomerase A: rpiA (JYB85_03610).

## Citrate cycle, first carbon oxidation, oxaloacetate => 2-oxoglutarate (module M00010, complete in this genome)
1. Oxaloacetate + Acetyl-CoA => Citrate. Citrate + CoA <=> Acetyl-CoA + H2O + Oxaloacetate (R00351, EC 2.3.3.1, 2.3.3.5). Catalysed by citrate synthase: JYB85_07155; 2-methylcitrate synthase: prpC (JYB85_17235).
2. Citrate => Isocitrate. Citrate <=> cis-Aconitate + H2O (R01325, EC 4.2.1.3). Catalysed by aconitate hydratase 2 / 2-methylisocitrate dehydratase: acnB (JYB85_16820). Then: Isocitrate <=> cis-Aconitate + H2O (R01900, EC 4.2.1.3). Catalysed by aconitate hydratase 2 / 2-methylisocitrate dehydratase: acnB. Alternatively: Citrate <=> Isocitrate (R01324, EC 4.2.1.3). Catalysed by aconitate hydratase 2 / 2-methylisocitrate dehydratase: acnB.
3. Isocitrate => 2-Oxoglutarate. Isocitrate + NADP+ <=> Oxalosuccinate + NADPH + H+ (R01899, EC 1.1.1.42). Catalysed by isocitrate dehydrogenase: JYB85_10205. Then: Oxalosuccinate <=> 2-Oxoglutarate + CO2 (R00268, EC 1.1.1.42). Catalysed by isocitrate dehydrogenase: JYB85_10205. Alternatively: Isocitrate + NADP+ <=> 2-Oxoglutarate + CO2 + NADPH + H+ (R00267, EC 1.1.1.42). Catalysed by isocitrate dehydrogenase: JYB85_10205. Alternatively: Isocitrate + NAD+ <=> 2-Oxoglutarate + CO2 + NADH + H+ (R00709, EC 1.1.1.41). Catalysed by isocitrate dehydrogenase (NAD+): JYB85_05280.

## Serine biosynthesis, glycerate-3P => serine (module M00020, complete in this genome)
1. 3-Phospho-D-glycerate <=> 3-Phosphonooxypyruvate. 3-Phospho-D-glycerate + NAD+ <=> 3-Phosphonooxypyruvate + NADH + H+ (R01513, EC 1.1.1.95). Catalysed by D-3-phosphoglycerate dehydrogenase / 2-oxoglutarate reductase: serA (JYB85_03295).
2. 3-Phosphonooxypyruvate <=> O-Phospho-L-serine. O-Phospho-L-serine + 2-Oxoglutarate <=> 3-Phosphonooxypyruvate + L-Glutamate (R04173, EC 2.6.1.52). Catalysed by phosphoserine aminotransferase: serC (JYB85_09195).
3. O-Phospho-L-serine => L-Serine. O-Phospho-L-serine + H2O <=> L-Serine + Orthophosphate (R00582, EC 3.1.3.3). Catalysed by phosphoserine phosphatase: serB (JYB85_04685).

## Phenylalanine biosynthesis, chorismate => phenylpyruvate => phenylalanine (module M00024, complete in this genome)
1. Chorismate <=> Prephenate (R01715, EC 5.4.99.5). Catalysed by chorismate mutase / prephenate dehydratase: JYB85_04265; chorismate mutase / prephenate dehydrogenase: tyrA (JYB85_04255).
2. Prephenate => Phenylpyruvate. Prephenate <=> Phenylpyruvate + H2O + CO2 (R01373, EC 4.2.1.51). Catalysed by chorismate mutase / prephenate dehydratase: JYB85_04265.
3. Phenylpyruvate => L-Phenylalanine. L-Phenylalanine + 2-Oxoglutarate <=> Phenylpyruvate + L-Glutamate (R00694, EC 2.6.1.1, 2.6.1.57, 2.6.1.9). Catalysed by aspartate aminotransferase: JYB85_09190; histidinol-phosphate aminotransferase: JYB85_08035; aromatic-amino-acid transaminase: JYB85_08820.

## Tyrosine biosynthesis, chorismate => HPP => tyrosine (module M00025, complete in this genome)
1. Chorismate => Prephenate. Reaction R01715 (JYB85_04265, tyrA), as in step 1 of module M00024.
2. Prephenate => 3-(4-Hydroxyphenyl)pyruvate. Prephenate + NAD+ <=> 3-(4-Hydroxyphenyl)pyruvate + CO2 + NADH + H+ (R01728, EC 1.3.1.12). Catalysed by chorismate mutase / prephenate dehydrogenase: tyrA.
3. 3-(4-Hydroxyphenyl)pyruvate => L-Tyrosine. L-Tyrosine + 2-Oxoglutarate <=> 3-(4-Hydroxyphenyl)pyruvate + L-Glutamate (R00734, EC 2.6.1.1, 2.6.1.57, 2.6.1.9). Catalysed by aspartate aminotransferase: JYB85_09190; histidinol-phosphate aminotransferase: JYB85_08035; aromatic-amino-acid transaminase: JYB85_08820.

## Arginine biosynthesis, ornithine => arginine (module M00844, complete in this genome)
1. Carbamoyl phosphate + L-Ornithine => L-Citrulline. Carbamoyl phosphate + L-Ornithine <=> Orthophosphate + L-Citrulline (R01398, EC 2.1.3.3). Catalysed by ornithine carbamoyltransferase: JYB85_01315.
2. L-Citrulline + L-Aspartate => N-(L-Arginino)succinate. ATP + L-Citrulline + L-Aspartate <=> AMP + Diphosphate + N-(L-Arginino)succinate (R01954, EC 6.3.4.5). Catalysed by argininosuccinate synthase: JYB85_01320.
3. N-(L-Arginino)succinate => L-Arginine + Fumarate. N-(L-Arginino)succinate <=> Fumarate + L-Arginine (R01086, EC 4.3.2.1). Catalysed by argininosuccinate lyase: argH (JYB85_01325).

## Cysteine biosynthesis, serine => cysteine (module M00021, complete in this genome)
1. L-Serine => O-Acetyl-L-serine. L-Serine + Acetyl-CoA <=> O-Acetyl-L-serine + CoA (R00586, EC 2.3.1.30). Catalysed by serine O-acetyltransferase: cysE (JYB85_06885).
2. O-Acetyl-L-serine + Hydrogen sulfide => L-Cysteine. O-Acetyl-L-serine + Hydrogen sulfide <=> L-Cysteine + Acetate (R00897, EC 2.5.1.47). Catalysed by cysteine synthase: JYB85_08700, cysK (JYB85_11020).

## Proline biosynthesis, glutamate => proline (module M00015, complete in this genome)
1. L-Glutamate => L-Glutamyl 5-phosphate. ATP + L-Glutamate <=> ADP + L-Glutamyl 5-phosphate (R00239, EC 2.7.2.11). Catalysed by glutamate 5-kinase: proB (JYB85_13160).
2. L-Glutamyl 5-phosphate => L-Glutamate 5-semialdehyde. L-Glutamate 5-semialdehyde + Orthophosphate + NADP+ <=> L-Glutamyl 5-phosphate + NADPH + H+ (R03313, EC 1.2.1.41). Catalysed by glutamate-5-semialdehyde dehydrogenase: JYB85_13155.
3. L-Glutamate 5-semialdehyde => (S)-1-Pyrroline-5-carboxylate. L-Glutamate 5-semialdehyde <=> (S)-1-Pyrroline-5-carboxylate + H2O (R03314). Non-enzymatic.
4. (S)-1-Pyrroline-5-carboxylate => L-Proline. Reaction R01251.

## Isoleucine biosynthesis, pyruvate => 2-oxobutanoate (module M00535, partly present)
1. Pyruvate => (R)-2-Methylmalate. Reaction R07399.
2. (R)-2-Methylmalate => 2-Methylmaleate. (R)-2-Methylmalate <=> 2-Methylmaleate + H2O (R03896, EC 4.2.1.35). Catalysed by 3-isopropylmalate/(R)-2-methylmalate dehydratase large subunit: leuC (JYB85_01695); 3-isopropylmalate/(R)-2-methylmalate dehydratase small subunit: leuD (JYB85_01700).
3. 2-Methylmaleate => D-erythro-3-Methylmalate. 2-Methylmaleate + H2O <=> D-erythro-3-Methylmalate (R03898, EC 4.2.1.35). Catalysed by 3-isopropylmalate/(R)-2-methylmalate dehydratase large subunit: leuC; 3-isopropylmalate/(R)-2-methylmalate dehydratase small subunit: leuD.
4. D-erythro-3-Methylmalate => 2-Oxobutanoate. 2-Oxobutanoate + CO2 + NADH + H+ <=> D-erythro-3-Methylmalate + NAD+ (R00994, EC 1.1.1.85). Catalysed by 3-isopropylmalate dehydrogenase: leuB (JYB85_01690).

## Cysteine biosynthesis, methionine => cysteine (module M00609, partly present)
1. L-Methionine => S-Adenosyl-L-methionine. Orthophosphate + Diphosphate + S-Adenosyl-L-methionine <=> ATP + L-Methionine + H2O (R00177, EC 2.5.1.6). Catalysed by S-adenosylmethionine synthetase: JYB85_13990.
2. S-Adenosyl-L-methionine => S-Adenosyl-L-homocysteine. Reaction R10404.
3. S-Adenosyl-L-homocysteine => S-Ribosyl-L-homocysteine. S-Adenosyl-L-homocysteine + H2O <=> S-Ribosyl-L-homocysteine + Adenine (R00194, EC 3.2.2.9). Catalysed by adenosylhomocysteine nucleosidase: JYB85_04060.
4. S-Ribosyl-L-homocysteine => L-Homocysteine. S-Ribosyl-L-homocysteine <=> (S)-4,5-Dihydroxypentane-2,3-dione + L-Homocysteine (R01291, EC 4.4.1.21). Catalysed by S-ribosylhomocysteine lyase: luxS (JYB85_13290).
5. L-Homocysteine => L-Cystathionine. Reaction R10305.
6. L-Cystathionine => L-Cysteine. Reaction R01001.

## Further reactions
  N-Acetyl-L-citrulline => L-Citrulline. N-Acetyl-L-citrulline + H2O <=> Acetate + L-Citrulline (R09107, EC 3.5.1.16). Catalysed by acetylornithine deacetylase: argE.
  L-Threonine => 2-Oxobutanoate. L-Threonine <=> 2-Oxobutanoate + Ammonia (R00996, EC 4.3.1.19). Catalysed by threonine dehydratase: JYB85_01475, ilvA (JYB85_17130).
  O-Phospho-L-homoserine => L-Threonine. O-Phospho-L-homoserine + H2O <=> L-Threonine + Orthophosphate (R01466, EC 4.2.3.1). Catalysed by threonine synthase: thrC (JYB85_04315).
  D-Fructose 1,6-bisphosphate <=> D-Glyceraldehyde 3-phosphate. D-Fructose 1,6-bisphosphate <=> Glycerone phosphate + D-Glyceraldehyde 3-phosphate (R01068, EC 4.1.2.13). Catalysed by fructose-bisphosphate aldolase, class II: JYB85_13970.
  Prephenate => L-Arogenate. Oxaloacetate + L-Arogenate <=> L-Aspartate + Prephenate (R01731, EC 2.6.1.57). Catalysed by aromatic-amino-acid transaminase: JYB85_08820.
  L-Arogenate => L-Phenylalanine. L-Arogenate <=> L-Phenylalanine + H2O + CO2 (R00691, EC 4.2.1.51). Catalysed by chorismate mutase / prephenate dehydratase: JYB85_04265.
  D-Ribose 5-phosphate => 5-Phospho-alpha-D-ribose 1-diphosphate. ATP + D-Ribose 5-phosphate <=> AMP + 5-Phospho-alpha-D-ribose 1-diphosphate (R01049, EC 2.7.6.1). Catalysed by ribose-phosphate pyrophosphokinase: JYB85_13440.
  3-Methyl-2-oxobutanoic acid => alpha-Isopropylmalate. alpha-Isopropylmalate + CoA <=> Acetyl-CoA + 3-Methyl-2-oxobutanoic acid + H2O (R01213, EC 2.3.3.13). Catalysed by 2-isopropylmalate synthase: leuA (JYB85_01685).
  alpha-Isopropylmalate => (2R,3S)-3-Isopropylmalate. (2R,3S)-3-Isopropylmalate <=> alpha-Isopropylmalate (R10170, EC 4.2.1.33). Catalysed by 3-isopropylmalate/(R)-2-methylmalate dehydratase large subunit: leuC; 3-isopropylmalate/(R)-2-methylmalate dehydratase small subunit: leuD.
  (2R,3S)-3-Isopropylmalate => 4-Methyl-2-oxopentanoate. (2R,3S)-3-Isopropylmalate + NAD+ <=> 4-Methyl-2-oxopentanoate + CO2 + NADH + H+ (R10052, EC 1.1.1.85). Catalysed by 3-isopropylmalate dehydrogenase: leuB.
  L-Aspartate <=> Oxaloacetate. L-Aspartate + 2-Oxoglutarate <=> Oxaloacetate + L-Glutamate (R00355, EC 2.6.1.1). Catalysed by aspartate aminotransferase: JYB85_09190.
  L-Aspartate => L-Asparagine. ATP + L-Aspartate + L-Glutamine + H2O <=> AMP + Diphosphate + L-Asparagine + L-Glutamate (R00578, EC 6.3.5.4). Catalysed by asparagine synthase (glutamine-hydrolysing): asnB (JYB85_10485).
  L-Glutamate => L-Glutamine. ATP + L-Glutamate + Ammonia <=> ADP + Orthophosphate + L-Glutamine (R00253, EC 6.3.1.2). Catalysed by glutamine synthetase: JYB85_03585, glnA (JYB85_17755).
  L-Glutamine => L-Glutamate. 2 L-Glutamate + NADP+ <=> L-Glutamine + 2-Oxoglutarate + NADPH + H+ (R00114, EC 1.4.1.13). Catalysed by glutamate synthase (NADPH) large chain: gltB (JYB85_04070); glutamate synthase (NADPH) small chain: JYB85_04065.
  L-Threonine <=> Glycine. L-Threonine <=> Glycine + Acetaldehyde (R00751, EC 4.1.2.48). Catalysed by threonine aldolase: ltaE (JYB85_05070).
  Glycine <=> L-Serine. 5,10-Methylenetetrahydrofolate + Glycine + H2O <=> Tetrahydrofolate + L-Serine (R00945, EC 2.1.2.1). Catalysed by glycine hydroxymethyltransferase: JYB85_04835.
  L-Serine => Pyruvate. L-Serine <=> Pyruvate + Ammonia (R00220, EC 4.3.1.17, 4.3.1.19). Catalysed by L-serine dehydratase: JYB85_07040; threonine dehydratase: JYB85_01475, ilvA.
  2-Oxoglutarate <=> L-Glutamate. L-Alanine + 2-Oxoglutarate <=> Pyruvate + L-Glutamate (R00258, EC 2.6.1.2). Catalysed by alanine-synthesizing transaminase: JYB85_09370.
  O-Phospho-L-serine => L-Cysteine. O-Phospho-L-serine + Hydrogen sulfide <=> L-Cysteine + Orthophosphate (R07274, EC 2.5.1.47). Catalysed by cysteine synthase: JYB85_08700, cysK.
  L-Phenylalanine => L-Tyrosine. Tetrahydrobiopterin + L-Phenylalanine + Oxygen <=> Dihydrobiopterin + L-Tyrosine + H2O (R01795, EC 1.14.16.1). Catalysed by phenylalanine-4-hydroxylase: JYB85_11725.
  L-Histidinol => L-Histidine. L-Histidinol + 2 NAD+ + H2O <=> L-Histidine + 2 NADH + 2 H+ (R01158, EC 1.1.1.23). Catalysed by histidinol dehydrogenase: hisD.
  L-Leucine <=> 4-Methyl-2-oxopentanoate. L-Leucine + 2-Oxoglutarate <=> 4-Methyl-2-oxopentanoate + L-Glutamate (R01090, EC 2.6.1.42). Catalysed by branched-chain amino acid aminotransferase: JYB85_17260.

## Modules complete in this genome
  Valine/isoleucine biosynthesis, pyruvate => valine / 2-oxobutanoate => isoleucine (M00019)
  Serine biosynthesis, glycerate-3P => serine (M00020)
  Cysteine biosynthesis, serine => cysteine (M00021)
  Shikimate pathway, phosphoenolpyruvate + erythrose-4P => chorismate (M00022)
  Tryptophan biosynthesis, chorismate => tryptophan (M00023)
  Phenylalanine biosynthesis, chorismate => phenylpyruvate => phenylalanine (M00024)
  Tyrosine biosynthesis, chorismate => HPP => tyrosine (M00025)
  Histidine biosynthesis, PRPP => histidine (M00026)
  Ornithine biosynthesis, glutamate => ornithine (M00028)
  Citrate cycle, first carbon oxidation, oxaloacetate => 2-oxoglutarate (M00010)
  Glycolysis, core module involving three-carbon compounds (M00002)
  PRPP biosynthesis, ribose-5P => PRPP (M00005)
  Pentose phosphate pathway, non-oxidative phase, fructose-6P => ribose-5P (M00007)
  Proline biosynthesis, glutamate => proline (M00015)
  Lysine biosynthesis, succinyl-DAP pathway, aspartate => lysine (M00016)
  Methionine biosynthesis, aspartate => homoserine => methionine (M00017)
  Threonine biosynthesis, aspartate => homoserine => threonine (M00018)
  Isoleucine biosynthesis, threonine => 2-oxobutanoate => isoleucine (M00570)
  Leucine biosynthesis, 2-oxoisovalerate => 2-oxoisocaproate (M00432)
  Arginine biosynthesis, ornithine => arginine (M00844)
